Proteins, peptides and amino acids metabolism in Saccharomyces cerevisiae S288C
Subsystem of iFF708 (Sophlechim/Modelagem-in-silico-de-plataformas-microbianas-em-escala-gen-mica), a genome-scale metabolic model of Saccharomyces cerevisiae S288C. It holds 3 reactions and 3 genes.

reaction | equation | compartment | EC | gene rule | PMID
Glycylpeptide N-tetradecanoyltransferase | myristoyl-CoA_C35H62N7O17P3S + glycylpeptide_C4H7N2O3R → coenzyme A_C21H36N7O16P3S + N-tetradecanoylglycylpeptide_C18H33N2O4R | cytosol | 2.3.1.97 | NMT1 [YLR195C] | -
N-terminal acetyltransferase A complex subunit NAT1 | acetyl-CoA_C23H38N7O17P3S + peptide → Nalpha-acetylpeptide + coenzyme A_C21H36N7O16P3S | cytosol | 2.3.1.88 | NAT1 [YDL040C] | -
N-terminal acetyltransferase 2 | acetyl-CoA_C23H38N7O17P3S + peptide → Nalpha-acetylpeptide + coenzyme A_C21H36N7O16P3S | cytosol | 2.3.1.88 | NAT2 [YGR147C] | -